One subsystem of 286636.3 (emmamglass/PATHGENN), a genome-scale metabolic model of Streptococcus pyogenes MGAS10394: 3 reactions and 3 genes.
The model file names no subsystems; reactions are grouped by the subsystem or pathway that their identifiers have in BiGG, VMH, KEGG or MetaCyc, so a group may be only a fragment of its pathway.
The model names genes by KEGG entries, such as spa:M6_Spy1393. These are probably homologs, not this organism's own genes.

reaction | equation | compartment | EC | gene rule | PMID
3-Hydroxybutanoate:Nad+ Oxidoreductase, Glyoxysome | (R)-3-Hydroxybutanoate + NAD ⇌ NADH + H+ + Acetoacetate | cytosol | 1.1.1.30 | spa:M6_Spy1393 | -
Succinyl-Coa:Acetoacetate Coa-Transferase | Acetoacetate + Succinyl-CoA ⇌ Succinate + Acetoacetyl-CoA | cytosol | 2.8.3.5 | bfv:C628_06315 | -
Hydroxymethylglutaryl Coa Synthase, Mitochondrial | Acetoacetyl-CoA + H2O + Acetyl-CoA → CoA + H+ + HMG-CoA | cytosol | 2.3.3.10, 4.1.3.5 | spa:M6_Spy0704 | -

Subsystem: Synthesis and degradation of ketone bodies